Tryptophan metabolism in an organism or community that the file does not name
Subsystem of 997 (emmaatlls/git_repository_emma), a genome-scale metabolic model of an organism or community that the file does not name. It holds 3 reactions and 5 genes.
The model file names no subsystems; reactions are grouped by the subsystem or pathway that their identifiers have in BiGG, VMH, KEGG or MetaCyc, so a group may be only a fragment of its pathway.

1. L-Tryptophan decarboxy-lyase (LTDCL), EC 4.1.1.28
   H+ + L-Tryptophan → CO2 + Tryptamine cytosol  (cytosol)

2. Tryptamine:oxygen oxidoreductase(deaminating)(flavin-containing) (TRYPTAOX), EC 1.4.3.21, 1.4.3.22, 1.4.3.4, 1.4.3.5, 1.4.3.6, 1.5.3.17
   H2O + O2 + Tryptamine cytosol → Hydrogen peroxide + Indole 3 acetaldehyde + Ammonium  (cytosol)
   Genes: HOBPFJ_00115

3. Aldehyde dehydrogenase (indole-3-acetaldehyde, NAD) (ALDD20x), EC 1.2.1.3
   H2O + Indole 3 acetaldehyde + NAD+ → 2 H+ + Indole 3 acetate + NADH  (cytosol)
   Genes: HOBPFJ_00883 or HOBPFJ_00888 or HOBPFJ_03080 or HOBPFJ_04651

Genes: HOBPFJ_00883, HOBPFJ_00888, HOBPFJ_03080, HOBPFJ_04651, HOBPFJ_00115